Arginine and proline metabolism - Helicobacter pylori oki154
KEGG pathway hpye00330
Organism: Helicobacter pylori oki154 (Prokaryotes > Bacteria > Campylobacterota > Helicobacter)
Genes are placed on KEGG's reference pathway by orthology. The organism may not use every step.
Class: Metabolism > Amino acid metabolism

Proline degradation, proline => glutamate (module M00970, complete in this genome)
Step 1: L-Proline => (S)-1-Pyrroline-5-carboxylate. L-Proline + Quinone <=> (S)-1-Pyrroline-5-carboxylate + Hydroquinone (R01253, EC 1.5.5.2). Catalysed by RHH-type transcriptional regulator, proline utilization regulon repressor / proline dehydrogenase / delta 1-pyrroline-5-carboxylate dehydrogenase: HPOKI154_00325.
Step 2: (S)-1-Pyrroline-5-carboxylate <=> L-Glutamate 5-semialdehyde. L-Glutamate 5-semialdehyde <=> (S)-1-Pyrroline-5-carboxylate + H2O (R03314). Non-enzymatic.
Step 3: L-Glutamate 5-semialdehyde => L-Glutamate. L-Glutamate 5-semialdehyde + NADP+ + H2O <=> L-Glutamate + NADPH + H+ (R13148, EC 1.2.1.88). Catalysed by RHH-type transcriptional regulator, proline utilization regulon repressor / proline dehydrogenase / delta 1-pyrroline-5-carboxylate dehydrogenase: HPOKI154_00325.

Polyamine biosynthesis, arginine => agmatine => putrescine => spermidine (module M00133, partly present)
Step 1: L-Arginine => Agmatine. L-Arginine <=> Agmatine + CO2 (R00566, EC 4.1.1.19). Catalysed by arginine decarboxylase: HPOKI154_05105.
Step 2: Agmatine => Putrescine. Reaction R01157. No gene is listed for this step.
Step 3: New starting compound: S-Adenosyl-L-methionine => S-Adenosylmethioninamine. Reaction R00178. No gene is listed for this step.
Step 4: S-Adenosylmethioninamine + Putrescine => Spermidine. S-Adenosylmethioninamine + Putrescine <=> 5'-Methylthioadenosine + Spermidine (R01920, EC 2.5.1.16). Catalysed by spermidine synthase: speE (HPOKI154_04255).

Further reactions
  (S)-1-Pyrroline-5-carboxylate <=> L-Proline. L-Proline + NADP+ <=> (S)-1-Pyrroline-5-carboxylate + NADPH + H+ (R01251, EC 1.5.1.2). Catalysed by pyrroline-5-carboxylate reductase: HPOKI154_05775.
  (S)-1-Pyrroline-5-carboxylate <=> L-Proline. L-Proline + NAD+ <=> (S)-1-Pyrroline-5-carboxylate + NADH + H+ (R01248, EC 1.5.1.2). Catalysed by pyrroline-5-carboxylate reductase: HPOKI154_05775.
  L-Arginine => L-Ornithine. L-Arginine + H2O <=> L-Ornithine + Urea (R00551, EC 3.5.3.1). Catalysed by arginase: HPOKI154_07710.
  4-Guanidinobutanamide => 4-Guanidinobutanoate. 4-Guanidinobutanamide + H2O <=> 4-Guanidinobutanoate + Ammonia (R03180, EC 3.5.1.4). Catalysed by amidase: amiE (HPOKI154_01595).
  Agmatine => N-Carbamoylputrescine. Agmatine + H2O <=> N-Carbamoylputrescine + Ammonia (R01416, EC 3.5.3.12). Catalysed by agmatine deiminase: HPOKI154_07795.
  N-Carbamoylputrescine => Putrescine. N-Carbamoylputrescine + H2O <=> Putrescine + CO2 + Ammonia (R01152, EC 3.5.1.53). Catalysed by N-carbamoylputrescine amidase: HPOKI154_03845.
  Carboxyspermidine => Spermidine. Carboxyspermidine <=> Spermidine + CO2 (R09081, EC 4.1.1.96). Catalysed by carboxynorspermidine decarboxylase: HPOKI154_07935.
  N1-[(S)-3-amino-3-carboxypropyl]agmatine => N1-(3-Aminopropyl)agmatine. N1-[(S)-3-amino-3-carboxypropyl]agmatine <=> N1-(3-Aminopropyl)agmatine + CO2 (R13284, EC 4.1.1.127). Catalysed by carboxyaminopropylagmatine decarboxylase: HPOKI154_07935.
  L-Glutamate 5-semialdehyde => L-Glutamate. L-Glutamate 5-semialdehyde + NAD+ + H2O <=> L-Glutamate + NADH + H+ (R00245, EC 1.2.1.88). Catalysed by RHH-type transcriptional regulator, proline utilization regulon repressor / proline dehydrogenase / delta 1-pyrroline-5-carboxylate dehydrogenase: HPOKI154_00325.
  (S)-1-Pyrroline-5-carboxylate => L-Glutamate. (S)-1-Pyrroline-5-carboxylate + NAD+ + 2 H2O <=> L-Glutamate + NADH + H+ (R00707, EC 1.2.1.88). Catalysed by RHH-type transcriptional regulator, proline utilization regulon repressor / proline dehydrogenase / delta 1-pyrroline-5-carboxylate dehydrogenase: HPOKI154_00325.
  L-1-Pyrroline-3-hydroxy-5-carboxylate => Hydroxyproline. Hydroxyproline + NAD+ <=> L-1-Pyrroline-3-hydroxy-5-carboxylate + NADH + H+ (R03291, EC 1.5.1.2). Catalysed by pyrroline-5-carboxylate reductase: HPOKI154_05775.
  L-1-Pyrroline-3-hydroxy-5-carboxylate => Hydroxyproline. Hydroxyproline + NADP+ <=> L-1-Pyrroline-3-hydroxy-5-carboxylate + NADPH + H+ (R03293, EC 1.5.1.2). Catalysed by pyrroline-5-carboxylate reductase: HPOKI154_05775.
  L-4-Hydroxyglutamate semialdehyde => L-erythro-4-Hydroxyglutamate. L-erythro-4-Hydroxyglutamate + NADH + H+ <=> L-4-Hydroxyglutamate semialdehyde + NAD+ + H2O (R05051, EC 1.2.1.88). Catalysed by RHH-type transcriptional regulator, proline utilization regulon repressor / proline dehydrogenase / delta 1-pyrroline-5-carboxylate dehydrogenase: HPOKI154_00325.
  L-erythro-4-Hydroxyglutamate => (4R)-4-Hydroxy-2-oxoglutarate. L-erythro-4-Hydroxyglutamate + 2-Oxoglutarate <=> (4R)-4-Hydroxy-2-oxoglutarate + L-Glutamate (R05052, EC 2.6.1.1). Catalysed by aspartate aminotransferase: HPOKI154_03425.
  L-1-Pyrroline-3-hydroxy-5-carboxylate => L-erythro-4-Hydroxyglutamate. L-1-Pyrroline-3-hydroxy-5-carboxylate + NAD+ + 2 H2O <=> L-erythro-4-Hydroxyglutamate + NADH + H+ (R04444, EC 1.2.1.88). Catalysed by RHH-type transcriptional regulator, proline utilization regulon repressor / proline dehydrogenase / delta 1-pyrroline-5-carboxylate dehydrogenase: HPOKI154_00325.
  L-1-Pyrroline-3-hydroxy-5-carboxylate => L-erythro-4-Hydroxyglutamate. L-1-Pyrroline-3-hydroxy-5-carboxylate + NADP+ + 2 H2O <=> L-erythro-4-Hydroxyglutamate + NADPH + H+ (R04445, EC 1.2.1.88). Catalysed by RHH-type transcriptional regulator, proline utilization regulon repressor / proline dehydrogenase / delta 1-pyrroline-5-carboxylate dehydrogenase: HPOKI154_00325.
  Carboxynorspermidine => Norspermidine. Carboxynorspermidine <=> Norspermidine + CO2 (R09082, EC 4.1.1.96). Catalysed by carboxynorspermidine decarboxylase: HPOKI154_07935.

Compounds on the reference map, across all species
Peptide; S-Adenosyl-L-methionine; Pyruvate; L-Glutamate; Glyoxylate; L-Arginine; L-Ornithine; Urea; Putrescine; L-Proline; Agmatine; Sarcosine; p-Coumaroyl-CoA; Creatine; Spermidine; 4-Aminobutanoate; Feruloyl-CoA; 5-Aminopentanoate; N-Carbamoylputrescine; L-Aspartate 4-semialdehyde; Nitric oxide; 4-Aminobutyraldehyde; Guanidinoacetate; Spermine; D-Proline; Creatinine; Homocarnosine; 1,3-Diaminopropane; 4-Guanidinobutanoate; N-Carbamoylsarcosine; 5-Amino-2-oxopentanoic acid; S-Adenosylmethioninamine; Hydroxyproline; L-Glutamate 5-semialdehyde; N-Acetyl-L-glutamate 5-semialdehyde; Nopaline; Phosphocreatine; N-Methylhydantoin; 4-Guanidinobutanal; N-Acetylputrescine; 4-Acetamidobutanoate; 4-Guanidinobutanamide; Phosphoguanidinoacetate; L-Glutamyl 5-phosphate; N2-Succinyl-L-arginine; Norspermidine; N2-Succinyl-L-ornithine; 1-Pyrroline-2-carboxylate; 5-Guanidino-2-oxopentanoate; (S)-1-Pyrroline-5-carboxylate; Octopine; L-1-Pyrroline-3-hydroxy-5-carboxylate; trans-3-Hydroxy-L-proline; N-Succinyl-L-glutamate; N-Succinyl-L-glutamate 5-semialdehyde; N(omega)-Hydroxyarginine; N4-Acetylaminobutanal; L-4-Hydroxyglutamate semialdehyde; L-Arginine phosphate; (4R)-4-Hydroxy-2-oxoglutarate; L-erythro-4-Hydroxyglutamate; Feruloylputrescine; gamma-L-Glutamylputrescine; gamma-Glutamyl-gamma-aminobutyraldehyde; 4-(L-gamma-Glutamylamino)butanoate; Carboxyspermidine; Carboxynorspermidine; p-Coumaroylputrescine; cis-3-Hydroxy-L-proline

Modules complete in this genome
  Proline degradation, proline => glutamate (M00970)

Related pathways
  Citrate cycle (TCA cycle); Arginine biosynthesis; Alanine, aspartate and glutamate metabolism; Glycine, serine and threonine metabolism; Cysteine and methionine metabolism; beta-Alanine metabolism; D-Amino acid metabolism; Glutathione metabolism; Glyoxylate and dicarboxylate metabolism; Butanoate metabolism; Pantothenate and CoA biosynthesis
